One subsystem of ecoli_k12_genome (kshitijtandon/fisabio-gapseq-workshop), a genome-scale metabolic model of an organism or community that the file does not name: 57 reactions and 10 genes.

1. Dodecanoyl-[acyl-carrier protein]:malonyl-CoA C-acyltransferase(decarboxylating, oxoacyl- and enoyl-reducing), EC 1.3.1.9
   H+ + NADH + (2E)-Dodecenoyl-[acp] => NAD + Dodecanoyl-ACP  (cytosol)
   Genes: NP_414579.4 or NP_415804.1 or NP_416216.5 or NP_416319.1

2. dodecanoyl-[acyl-carrier-protein]:malonyl-[acyl-carrier-protein] C-acyltransferase (decarboxylating), EC 2.3.1.180
   H+ + Dodecanoyl-ACP + Malonyl-acyl-carrierprotein- => CO2 + 3-oxotetradecanoyl-acp + ACP  (cytosol)
   Genes: NP_414579.4 or NP_415609.1 or NP_415613.1 or NP_416216.5 or NP_416319.1 or NP_416826.1

3. (3R)-3-Hydroxytetradecanoyl-[acyl-carrier-protein]:NADP+ oxidoreductase, EC 1.1.1.100
   NADP + HMA <=> H+ + NADPH + 3-oxotetradecanoyl-acp  (cytosol)
   Genes: NP_414579.4 or NP_415611.1 or NP_416216.5 or NP_416319.1

4. (3R)-3-Hydroxybutanoyl-[acyl-carrier-protein] hydro-lyase, EC 4.2.1.59, 4.2.1.58, 4.2.1.60, 4.2.1.61
   (R)-3-Hydroxybutanoyl-[acyl-carrier protein] => H2O + But-2-enoyl-[acyl-carrier protein]  (cytosol)
   Genes: NP_414722.1 or NP_415474.1

5. Butyryl-[acyl-carrier protein]:malonyl-CoA C-acyltransferase(decarboxylating, oxoacyl- and enoyl-reducing), EC 1.3.1.9
   H+ + NADH + But-2-enoyl-[acyl-carrier protein] => NAD + Butyryl-ACP  (cytosol)
   Genes: NP_414579.4 or NP_415804.1 or NP_416216.5 or NP_416319.1

6. butyryl-[acyl-carrier protein]:malonyl-[acyl-carrier-protein] C-acyltransferase (decarboxylating), EC 2.3.1.180
   H+ + Butyryl-ACP + Malonyl-acyl-carrierprotein- => CO2 + 3-Oxohexanoyl-[acp] + ACP  (cytosol)
   Genes: NP_414579.4 or NP_415609.1 or NP_415613.1 or NP_416216.5 or NP_416319.1 or NP_416826.1

7. (3R)-3-Hydroxyhexanoyl-[acyl-carrier-protein]:NADP+ oxidoreductase, EC 1.1.1.100
   NADP + D-3-Hydroxyhexanoyl-[acp] <=> H+ + NADPH + 3-Oxohexanoyl-[acp]  (cytosol)
   Genes: NP_414579.4 or NP_415611.1 or NP_416216.5 or NP_416319.1

8. 3-hydroxyacyl-[acyl-carrier-protein] dehydratase (n-C4:0), EC 4.2.1.59, 4.2.1.58, 4.2.1.60, 4.2.1.61
   (R)-3-Hydroxyacyl-[acyl-carrier protein] <=> H2O + But-2-enoyl-[acyl-carrier protein]  (cytosol)
   Genes: NP_414722.1 or NP_415474.1

9. (3R)-3-Hydroxybutanoyl-[acyl-carrier-protein] hydro-lyase, EC 4.2.1.59, 4.2.1.58, 4.2.1.60, 4.2.1.61
   D-3-Hydroxyhexanoyl-[acp] <=> H2O + (2E)-Hexenoyl-[acp]  (cytosol)
   Genes: NP_414579.4 or NP_414722.1 or NP_415474.1 or NP_416216.5 or NP_416319.1

10. Hexanoyl-[acyl-carrier protein]:malonyl-CoA C-acyltransferase(decarboxylating, oxoacyl- and enoyl-reducing), EC 1.3.1.9
   H+ + NADH + (2E)-Hexenoyl-[acp] => NAD + Hexanoyl-ACP  (cytosol)
   Genes: NP_414579.4 or NP_415804.1 or NP_416216.5 or NP_416319.1

11. hexanoyl-[acyl-carrier protein]:malonyl-[acyl-carrier-protein] C-acyltransferase (decarboxylating), EC 2.3.1.180
   H+ + Hexanoyl-ACP + Malonyl-acyl-carrierprotein- => CO2 + 3-oxooctanoyl-acp + ACP  (cytosol)
   Genes: NP_414579.4 or NP_415609.1 or NP_415613.1 or NP_416216.5 or NP_416319.1 or NP_416826.1

12. (3R)-3-Hydroxyoctanoyl-[acyl-carrier-protein]:NADP+ oxidoreductase, EC 1.1.1.100
   NADP + (R)-3-Hydroxyoctanoyl-[acyl-carrier protein] <=> H+ + NADPH + 3-oxooctanoyl-acp  (cytosol)
   Genes: NP_414579.4 or NP_415611.1 or NP_416216.5 or NP_416319.1

13. (3R)-3-Hydroxypalmitoyl-[acyl-carrier-protein] hydro-lyase, EC 4.2.1.59, 4.2.1.58, 4.2.1.60, 4.2.1.61
   R-3-hydroxypalmitoyl-acyl-carrierprotein- <=> H2O + (2E)-Hexadecenoyl-[acp]  (cytosol)
   Genes: NP_414579.4 or NP_414722.1 or NP_415474.1 or NP_416216.5 or NP_416319.1

14. Hexadecanoyl-[acyl-carrier protein]:malonyl-CoA C-acyltransferase(decarboxylating, oxoacyl- and enoyl-reducing), EC 1.3.1.9
   H+ + NADH + (2E)-Hexadecenoyl-[acp] => NAD + hexadecanoyl-acp  (cytosol)
   Genes: NP_414579.4 or NP_415804.1 or NP_416216.5 or NP_416319.1

15. trans hexadecenoyl-[acp] reductase, EC 1.3.1.9
   H+ + NADH + (2E)-Hexadecenoyl-[acp] => NAD + Palmitoyl-ACP  (cytosol)
   Genes: NP_415804.1

16. 3-oxoacyl-[acyl-carrier-protein] synthase (n-C18:0), EC 2.3.1.41
   H+ + Malonyl-acyl-carrierprotein- + Palmitoyl-ACP => CO2 + ACP + 3-Oxooctadecanoyl-[acyl-carrier protein]  (cytosol)
   Genes: NP_415613.1 or NP_416826.1

17. 3-oxoacyl-[acyl-carrier-protein] reductase (n-C18:0), EC 1.1.1.100
   H+ + NADPH + 3-Oxooctadecanoyl-[acyl-carrier protein] <=> NADP + R-3-Hydroxyoctadecanoyl-acyl-carrierprotein-  (cytosol)
   Genes: NP_415611.1

18. 3-hydroxyacyl-[acyl-carrier-protein] dehydratase (n-C18:0), EC 4.2.1.59, 4.2.1.58, 4.2.1.60, 4.2.1.61
   R-3-Hydroxyoctadecanoyl-acyl-carrierprotein- => H2O + trans-octadec-2-enoyl-[acyl-carrier protein]  (cytosol)
   Genes: NP_414722.1 or NP_415474.1

19. (3R)-3-Hydroxybutanoyl-[acyl-carrier-protein] hydro-lyase, EC 4.2.1.59, 4.2.1.58, 4.2.1.60, 4.2.1.61
   (R)-3-Hydroxyoctanoyl-[acyl-carrier protein] => H2O + (2E)-Octenoyl-[acp]  (cytosol)
   Genes: NP_414579.4 or NP_414722.1 or NP_415474.1 or NP_416216.5 or NP_416319.1

20. Octanoyl-[acyl-carrier protein]:malonyl-CoA C-acyltransferase(decarboxylating, oxoacyl- and enoyl-reducing), EC 1.3.1.9
   H+ + NADH + (2E)-Octenoyl-[acp] => NAD + Octanoyl-ACP  (cytosol)
   Genes: NP_414579.4 or NP_415804.1 or NP_416216.5 or NP_416319.1

21. Octanoyl-[acyl-carrier protein]:malonyl-[acyl-carrier-protein] C-acyltransferase (decarboxylating), EC 2.3.1.180
   H+ + Octanoyl-ACP + Malonyl-acyl-carrierprotein- => CO2 + 3-oxodecanoyl-acp + ACP  (cytosol)
   Genes: NP_414579.4 or NP_415609.1 or NP_415613.1 or NP_416216.5 or NP_416319.1 or NP_416826.1

22. (3R)-3-Hydroxydecanoyl-[acyl-carrier-protein]:NADP+ oxidoreductase, EC 1.1.1.100
   H+ + NADPH + 3-oxodecanoyl-acp => NADP + (R)-3-Hydroxydecanoyl-[acyl-carrier protein]  (cytosol)
   Genes: NP_414579.4 or NP_415611.1 or NP_416216.5 or NP_416319.1

23. (3R)-3-Hydroxybutanoyl-[acyl-carrier-protein] hydro-lyase, EC 4.2.1.59, 4.2.1.58, 4.2.1.60, 4.2.1.61
   (R)-3-Hydroxydecanoyl-[acyl-carrier protein] <=> H2O + (2E)-Decenoyl-[acp]  (cytosol)
   Genes: NP_414579.4 or NP_414722.1 or NP_415474.1 or NP_416216.5 or NP_416319.1

24. Decanoyl-[acyl-carrier protein]:malonyl-CoA C-acyltransferase(decarboxylating, oxoacyl- and enoyl-reducing), EC 1.3.1.9
   H+ + NADH + (2E)-Decenoyl-[acp] => NAD + Decanoyl-ACP  (cytosol)
   Genes: NP_414579.4 or NP_415804.1 or NP_416216.5 or NP_416319.1

25. Decanoyl-[acyl-carrier protein]:malonyl-[acyl-carrier-protein] C-acyltransferase (decarboxylating), EC 2.3.1.180
   H+ + Decanoyl-ACP + Malonyl-acyl-carrierprotein- => CO2 + 3-oxododecanoyl-acp + ACP  (cytosol)
   Genes: NP_414579.4 or NP_415609.1 or NP_415613.1 or NP_416216.5 or NP_416319.1 or NP_416826.1

26. (3R)-3-Hydroxydodecanoyl-[acyl-carrier-protein]:NADP+ oxidoreductase, EC 1.1.1.100
   NADP + D-3-Hydroxydodecanoyl-[acp] <=> H+ + NADPH + 3-oxododecanoyl-acp  (cytosol)
   Genes: NP_414579.4 or NP_415611.1 or NP_416216.5 or NP_416319.1

27. (3R)-3-Hydroxypalmitoyl-[acyl-carrier-protein] hydro-lyase, EC 4.2.1.59, 4.2.1.58, 4.2.1.60, 4.2.1.61
   HMA <=> H2O + (2E)-Tetradecenoyl-[acp]  (cytosol)
   Genes: NP_414579.4 or NP_414722.1 or NP_415474.1 or NP_416216.5 or NP_416319.1

28. Tetradecanoyl-[acyl-carrier protein]:malonyl-CoA C-acyltransferase(decarboxylating, oxoacyl- and enoyl-reducing), EC 1.3.1.9
   H+ + NADH + (2E)-Tetradecenoyl-[acp] => NAD + Myristoyl-ACP  (cytosol)
   Genes: NP_414579.4 or NP_415804.1 or NP_416216.5 or NP_416319.1

29. Tetradecanoyl-[acyl-carrier protein]:malonyl-[acyl-carrier-protein] C-acyltransferase (decarboxylating), EC 2.3.1.180
   H+ + Myristoyl-ACP + Malonyl-acyl-carrierprotein- => CO2 + 3-oxohexadecanoyl-acp + ACP  (cytosol)
   Genes: NP_414579.4 or NP_415609.1 or NP_415613.1 or NP_416216.5 or NP_416319.1 or NP_416826.1

30. (3R)-3-Hydroxypalmitoyl-[acyl-carrier-protein]:NADP+ oxidoreductase, EC 1.1.1.100
   NADP + R-3-hydroxypalmitoyl-acyl-carrierprotein- <=> H+ + NADPH + 3-oxohexadecanoyl-acp  (cytosol)
   Genes: NP_414579.4 or NP_415611.1 or NP_416216.5 or NP_416319.1

31. (3R)-3-Hydroxybutanoyl-[acyl-carrier protein]:NADP+ oxidoreductase, EC 1.1.1.100
   NADP + (R)-3-Hydroxybutanoyl-[acyl-carrier protein] <=> H+ + NADPH + Acetoacetyl-ACP  (cytosol)
   Genes: NP_414579.4 or NP_415611.1 or NP_416216.5 or NP_416319.1

32. acyl-[acyl-carrier-protein]:NAD+ oxidoreductase, EC 1.3.1.9
   H+ + NADH + trans-2,3-Dehydroacyl-[acyl-carrier protein] => NAD + Acyl-[acyl-carrier protein]  (cytosol)
   Genes: NP_415804.1

33. (3R)-3-Hydroxypalmitoyl-[acyl-carrier protein] hydro-lyase, EC 4.2.1.59, 4.2.1.58, 4.2.1.60, 4.2.1.61
   R-3-hydroxypalmitoyl-acyl-carrierprotein- <=> H2O + 2-Hexadecenoyl-[acyl-carrier protein]  (cytosol)
   Genes: NP_414722.1 or NP_415474.1

34. rxn07579, EC 1.3.1.9
   H+ + NADH + (2E)-Octadecenoyl-[acp] => NAD + Stearoyl-[acyl-carrier protein]  (cytosol)
   Genes: NP_415804.1

35. 3-oxoacyl-[acyl-carrier-protein] synthase (n-C12:1), EC 2.3.1.41
   H+ + Malonyl-acyl-carrierprotein- + cis-dec-3-enoyl-[acyl-carrier protein] => CO2 + ACP + 3-oxo-cis-dodec-5-enoyl-[acyl-carrier protein]  (cytosol)
   Genes: NP_415613.1 or NP_416826.1

36. 3-oxoacyl-[acyl-carrier-protein] reductase (n-C12:1), EC 1.1.1.100
   H+ + NADPH + 3-oxo-cis-dodec-5-enoyl-[acyl-carrier protein] <=> NADP + (R)-3-hydroxy-cis-dodec-5-enoyl-[acyl-carrier protein]  (cytosol)
   Genes: NP_415611.1

37. 3-hydroxyacyl-[acyl-carrier-protein] dehydratase (n-C12:1), EC 4.2.1.59, 4.2.1.58, 4.2.1.60, 4.2.1.61
   (R)-3-hydroxy-cis-dodec-5-enoyl-[acyl-carrier protein] => H2O + trans-3-cis-5-dodecenoyl-[acyl-carrier protein]  (cytosol)
   Genes: NP_414722.1 or NP_415474.1

38. enoyl-[acyl-carrier-protein] reductase (NADH) (n-C12:1), EC 1.3.1.9
   H+ + NADH + trans-3-cis-5-dodecenoyl-[acyl-carrier protein] <=> NAD + cis-dodec-5-enoyl-[acyl-carrier protein]  (cytosol)
   Genes: NP_415804.1

39. 3-oxoacyl-[acyl-carrier-protein] synthase (n-C14:1), EC 2.3.1.41
   H+ + Malonyl-acyl-carrierprotein- + cis-dodec-5-enoyl-[acyl-carrier protein] => CO2 + ACP + 3-oxo-cis-myristol-7-eoyl-[acyl-carrier protein]  (cytosol)
   Genes: NP_415613.1 or NP_416826.1

40. 3-oxoacyl-[acyl-carrier-protein] reductase (n-C14:1), EC 1.1.1.100
   H+ + NADPH + 3-oxo-cis-myristol-7-eoyl-[acyl-carrier protein] <=> NADP + (R)-3-hydroxy-cis-myristol-7-eoyl-[acyl-carrier protein]  (cytosol)
   Genes: NP_415611.1

41. 3-hydroxyacyl-[acyl-carrier-protein] dehydratase (n-C14:1), EC 4.2.1.59, 4.2.1.58, 4.2.1.60, 4.2.1.61
   (R)-3-hydroxy-cis-myristol-7-eoyl-[acyl-carrier protein] => H2O + trans-3-cis-7-myristoleoyl-[acyl-carrier protein]  (cytosol)
   Genes: NP_414722.1 or NP_415474.1

42. enoyl-[acyl-carrier-protein] reductase (NADH) (n-C14:1), EC 1.3.1.9
   H+ + NADH + trans-3-cis-7-myristoleoyl-[acyl-carrier protein] <=> NAD + Tetradecenoyl-ACP  (cytosol)
   Genes: NP_415804.1

43. 3-oxoacyl-[acyl-carrier-protein] synthase (n-C16:1), EC 2.3.1.41
   H+ + Malonyl-acyl-carrierprotein- + Tetradecenoyl-ACP => CO2 + ACP + 3-oxo-cis-palm-9-eoyl-[acyl-carrier protein]  (cytosol)
   Genes: NP_415613.1 or NP_416826.1

44. 3-oxoacyl-[acyl-carrier-protein] reductase (n-C16:1), EC 1.1.1.100
   H+ + NADPH + 3-oxo-cis-palm-9-eoyl-[acyl-carrier protein] <=> NADP + (R)-3-hydroxy-cis-palm-9-eoyl-[acyl-carrier protein]  (cytosol)
   Genes: NP_415611.1

45. 3-hydroxyacyl-[acyl-carrier-protein] dehydratase (n-C16:1), EC 4.2.1.59, 4.2.1.58, 4.2.1.60, 4.2.1.61
   (R)-3-hydroxy-cis-palm-9-eoyl-[acyl-carrier protein] => H2O + trans-3-cis-9-palmitoleoyl-[acyl-carrier protein]  (cytosol)
   Genes: NP_414722.1 or NP_415474.1

46. enoyl-[acyl-carrier-protein] reductase (NADH) (n-C16:1), EC 1.3.1.9
   H+ + NADH + trans-3-cis-9-palmitoleoyl-[acyl-carrier protein] <=> NAD + Hexadecenoyl-ACP  (cytosol)
   Genes: NP_415804.1

47. 3-oxoacyl-[acyl-carrier-protein] synthase (n-C18:1), EC 2.3.1.41
   H+ + Malonyl-acyl-carrierprotein- + Hexadecenoyl-ACP => CO2 + ACP + 3-oxo-cis-vacc-11-enoyl-[acyl-carrier protein]  (cytosol)
   Genes: NP_415613.1 or NP_416826.1

48. 3-oxoacyl-[acyl-carrier-protein] reductase (n-C18:1), EC 1.1.1.100
   H+ + NADPH + 3-oxo-cis-vacc-11-enoyl-[acyl-carrier protein] <=> NADP + (R)-3-hydroxy-cis-vacc-11-enoyl-[acyl-carrier protein]  (cytosol)
   Genes: NP_415611.1

49. 3-hydroxyacyl-[acyl-carrier-protein] dehydratase (n-C18:1), EC 4.2.1.59, 4.2.1.58, 4.2.1.60, 4.2.1.61
   (R)-3-hydroxy-cis-vacc-11-enoyl-[acyl-carrier protein] => H2O + trans-3-cis-11-vacceoyl-[acyl-carrier protein]  (cytosol)
   Genes: NP_414722.1 or NP_415474.1

50. enoyl-[acyl-carrier-protein] reductase (NADH) (n-C18:1), EC 1.3.1.9
   H+ + NADH + trans-3-cis-11-vacceoyl-[acyl-carrier protein] <=> NAD + Octadecenoyl-ACP  (cytosol)
   Genes: NP_415804.1

51. b-ketoacyl synthetase (Iso-C14:0), EC 2.3.1.41
   12 H+ + 8 NADPH + 4 Malonyl-acyl-carrierprotein- + Iso-C6:0 ACP => 4 H2O + 4 CO2 + 8 NADP + 4 ACP + Iso-C14:0 ACP  (cytosol)
   Genes: NP_415613.1 or NP_416826.1

52. b-ketoacyl synthetase (Iso-C15:0), EC 2.3.1.41
   12 H+ + 8 NADPH + 4 Malonyl-acyl-carrierprotein- + Iso-C7:0 ACP => 4 H2O + 4 CO2 + 8 NADP + 4 ACP + iso-C15:0 ACP  (cytosol)
   Genes: NP_415613.1 or NP_416826.1

53. b-ketoacyl synthetase (C15:0), EC 2.3.1.41
   15 H+ + 10 NADPH + 5 Malonyl-acyl-carrierprotein- + Fatty Acid (n-C5:0 ACP) => 5 H2O + 5 CO2 + 10 NADP + 5 ACP + pentadecanoyl-ACP (n-C15:0ACP)  (cytosol)
   Genes: NP_415613.1 or NP_416826.1

54. b-ketoacyl synthetase (Iso-C16:0), EC 2.3.1.41
   15 H+ + 10 NADPH + 5 Malonyl-acyl-carrierprotein- + Iso-C6:0 ACP => 5 H2O + 5 CO2 + 10 NADP + 5 ACP + Iso-C16:0 ACP  (cytosol)
   Genes: NP_415613.1 or NP_416826.1

55. b-ketoacyl synthetase (C17:0), EC 2.3.1.41
   18 H+ + 12 NADPH + 6 Malonyl-acyl-carrierprotein- + Fatty Acid (n-C5:0 ACP) => 6 H2O + 6 CO2 + 12 NADP + 6 ACP + heptadecanoyl-ACP (n-C17:0ACP)  (cytosol)
   Genes: NP_415613.1 or NP_416826.1

56. MALONYL-ACPDECARBOX-RXN, EC 2.3.1.41
   H+ + Malonyl-acyl-carrierprotein- => CO2 + Acetyl-ACP  (cytosol)
   Genes: NP_415613.1 or NP_416826.1

57. Acyl-[acyl-carrier-protein]:malonyl-[acyl-carrier-protein] C-acyltransferase (decarboxylating), EC 2.3.1.180
   H+ + Malonyl-acyl-carrierprotein- + Acetyl-ACP => CO2 + Acetoacetyl-ACP + ACP  (cytosol)
   Genes: NP_414579.4 or NP_415609.1 or NP_415613.1 or NP_416216.5 or NP_416319.1 or NP_416826.1

Subsystem: gondoate biosynthesis (anaerobic)